One subsystem of RA7 (SystemsBioinformatics/pub-data), a genome-scale metabolic model of Pseudomonas putida KT2440: 3 reactions and 2 genes.

1. ribulose phosphate 3-epimerase;ribulose-phosphate 3-epimerase;pentose-5-phosphate 3-epimerase, EC 5.1.3.1
   D-ribulose 5-phosphate ⇌ D-xylulose 5-phosphate  (system)
   Genes: PP_0415

2. transketolase;D-fructose 6-phosphate:D-glyceraldehyde-3-phosphate glycolaldehydetransferase, EC 2.2.1.1
   D-erythrose 4-phosphate + D-xylulose 5-phosphate ⇌ beta-D-fructofuranose 6-phosphate + D-glyceraldehyde 3-phosphate  (system)
   Genes: PP_4965

3. sedoheptulose-7-phosphate:D-glyceraldehyde-3-phosphate glycoaldehyde transferase;transketolase, EC 2.2.1.1
   Sedoheptulose7-phosphate + D-glyceraldehyde 3-phosphate ⇌ ribose-5-phosphate + D-xylulose 5-phosphate  (system)
   Genes: PP_4965

Genes: PP_4965, PP_0415

Subsystem: pentose phosphate pathway (partial)